Exchange and demand reactions in Helicobacter pylori 26695
Subsystem of HP (mendessoares/MMinte), a genome-scale metabolic model of Helicobacter pylori 26695. It holds 77 reactions.

Boundary reactions, cytosol, leaves the system: 4-hydroxy-5-methyl-3(2H)-furanone.

Boundary reactions, cytosol, both ways: S-Adenosyl-L-homocysteine; S-Adenosyl-4-methylthio-2-oxobutanoate.

Boundary reactions, extracellular space, leaves the system: Acrylamide; Acetate; Acetoacetate; Acetaldehyde; Acetamide; Adenine; Adenosine; 2-Oxoglutarate; ala-D; Citrate; CO2; Cytidine; dad-2; Deoxycytidine; Deoxyuridine; Ethanol; Fumarate; Guanosine; Guanine; Hydrogen; Carbonic acid; H2O; H+; Hypoxanthine; lac-L; mal-L; Ammonium; Nickel; NMN C11H14N2O8P; Nitrite; Nitrate; Nitric oxide; Ornithine; ser-D; Succinate; Thymidine C10H14N2O5; Uracil; Urea CH4N2O; Uridine; Xanthine.

Boundary reactions, extracellular space, both ways: ala-L; arg-L; asn-L; asp-L; cys-L; Fe2+; Iron (Fe3+); D-Galactose; glc-D; gln-L; glu-L; Glycine; his-L; ile-L; leu-L; lys-L; met-L; Sodium; O2; Orotate C5H3N2O4; phe-L; Protoheme C34H30FeN4O4; Phosphate; Pimelate; pro-L; ser-L; Sulfate; Thiamin; thr-L; trp-L; tyr-L; val-L.

Boundary reactions, [, leaves the system: Formate; Pyruvate.